Folate biosynthesis - Thermosynechococcus sp. TA-1
KEGG pathway they00790
Organism: Thermosynechococcus sp. TA-1 (Prokaryotes > Bacteria > Cyanobacteriota > Thermosynechococcus)
Derived from the reference map by orthology, which does not show that the pathway is active here.
Only part of this genome's gene assignments is listed here.
Class: Metabolism > Metabolism of cofactors and vitamins

PreQ1 biosynthesis, GTP => 7-Aminomethyl-7-deazaguanine (module M00988, complete in this genome)
1. GTP => Formamidopyrimidine nucleoside triphosphate. GTP + H2O <=> Formamidopyrimidine nucleoside triphosphate (R00428, EC 3.5.4.16). Catalysed by GTP cyclohydrolase IA: folE (JW907_01270), folE (JW907_02930).
2. Formamidopyrimidine nucleoside triphosphate => 2,5-Diaminopyrimidine nucleoside triphosphate. Formamidopyrimidine nucleoside triphosphate + H2O <=> 2,5-Diaminopyrimidine nucleoside triphosphate + Formate (R05046, EC 3.5.4.16). Catalysed by GTP cyclohydrolase IA: folE.
3. 2,5-Diaminopyrimidine nucleoside triphosphate <=> 2,5-Diamino-6-(5'-triphosphoryl-3',4'-trihydroxy-2'-oxopentyl)-amino-4-oxopyrimidine (R05048, EC 3.5.4.16). Catalysed by GTP cyclohydrolase IA: folE.
4. 2,5-Diamino-6-(5'-triphosphoryl-3',4'-trihydroxy-2'-oxopentyl)-amino-4-oxopyrimidine => 7,8-Dihydroneopterin 3'-triphosphate. 7,8-Dihydroneopterin 3'-triphosphate + H2O <=> 2,5-Diamino-6-(5'-triphosphoryl-3',4'-trihydroxy-2'-oxopentyl)-amino-4-oxopyrimidine (R04639, EC 3.5.4.16). Catalysed by GTP cyclohydrolase IA: folE.
5. 7,8-Dihydroneopterin 3'-triphosphate => 6-Carboxy-5,6,7,8-tetrahydropterin. Reaction R09959.
6. 6-Carboxy-5,6,7,8-tetrahydropterin => 7-Carboxy-7-carbaguanine. Reaction R10002.
7. 7-Carboxy-7-carbaguanine => 7-Cyano-7-carbaguanine. 2 ATP + Ammonia + 7-Carboxy-7-carbaguanine <=> 2 AMP + 2 Diphosphate + 7-Cyano-7-carbaguanine (R09978, EC 6.3.4.20). Catalysed by 7-cyano-7-deazaguanine synthase: queC (JW907_11240).
8. 7-Cyano-7-carbaguanine => 7-Aminomethyl-7-carbaguanine. 7-Aminomethyl-7-carbaguanine + 2 NADP+ <=> 7-Cyano-7-carbaguanine + 2 NADPH + 2 H+ (R07605, EC 1.7.1.13). Catalysed by 7-cyano-7-deazaguanine reductase: queF (JW907_03285).

Tetrahydrofolate biosynthesis, GTP => THF (module M00126, partly present)
1. GTP => Formamidopyrimidine nucleoside triphosphate. Reaction R00428 (folE), as in step 1 of module M00988.
2. Formamidopyrimidine nucleoside triphosphate => 2,5-Diaminopyrimidine nucleoside triphosphate. Reaction R05046 (folE), as in step 2 of module M00988.
3. 2,5-Diaminopyrimidine nucleoside triphosphate => 2,5-Diamino-6-(5'-triphosphoryl-3',4'-trihydroxy-2'-oxopentyl)-amino-4-oxopyrimidine. Reaction R05048 (folE), as in step 3 of module M00988.
4. 2,5-Diamino-6-(5'-triphosphoryl-3',4'-trihydroxy-2'-oxopentyl)-amino-4-oxopyrimidine => 7,8-Dihydroneopterin 3'-triphosphate. Reaction R04639 (folE), as in step 4 of module M00988.
5. 7,8-Dihydroneopterin 3'-triphosphate => Dihydroneopterin phosphate. Reaction R04638.
6. Dihydroneopterin phosphate => 7,8-Dihydroneopterin. Reaction R04621.
7. 7,8-Dihydroneopterin => 6-(Hydroxymethyl)-7,8-dihydropterin. 7,8-Dihydroneopterin <=> Glycolaldehyde + 6-(Hydroxymethyl)-7,8-dihydropterin (R03504, EC 4.1.2.25). Catalysed by 7,8-dihydroneopterin aldolase/epimerase/oxygenase: folB (JW907_01190).
8. 6-(Hydroxymethyl)-7,8-dihydropterin => 6-Hydroxymethyl-7,8-dihydropterin diphosphate. ATP + 6-(Hydroxymethyl)-7,8-dihydropterin <=> AMP + 6-Hydroxymethyl-7,8-dihydropterin diphosphate (R03503, EC 2.7.6.3). Catalysed by 2-amino-4-hydroxy-6-hydroxymethyldihydropteridine diphosphokinase: folK (JW907_03315).
9. From the product of step 7: 6-(Hydroxymethyl)-7,8-dihydropterin => Dihydropteroate. 6-(Hydroxymethyl)-7,8-dihydropterin + 4-Aminobenzoate <=> Dihydropteroate + H2O (R03066, EC 2.5.1.15). Catalysed by dihydropteroate synthase: folP (JW907_12090).
10. From the product of step 8: 6-Hydroxymethyl-7,8-dihydropterin diphosphate => Dihydropteroate. 6-Hydroxymethyl-7,8-dihydropterin diphosphate + 4-Aminobenzoate <=> Diphosphate + Dihydropteroate (R03067, EC 2.5.1.15). Catalysed by dihydropteroate synthase: folP.
11. Dihydropteroate => Dihydrofolate. ATP + Dihydropteroate + L-Glutamate <=> ADP + Orthophosphate + Dihydrofolate (R02237, EC 6.3.2.12, 6.3.2.17). Catalysed by dihydrofolate synthase / folylpolyglutamate synthase: JW907_04320.
12. Dihydrofolate <=> Tetrahydrofolate. Reaction R00936 or R00939.

Further reactions
GTP => 2,5-Diamino-6-(5-phospho-D-ribosylamino)pyrimidin-4(3H)-one. GTP + 4 H2O <=> Formate + 2,5-Diamino-6-(5-phospho-D-ribosylamino)pyrimidin-4(3H)-one + 2 Orthophosphate (R00425, EC 3.5.4.25). Catalysed by 3,4-dihydroxy 2-butanone 4-phosphate synthase / GTP cyclohydrolase II: ribA (JW907_11220).
GTP => (8S)-3',8-Cyclo-7,8-dihydroguanosine 5'-triphosphate. GTP + S-Adenosyl-L-methionine + Reduced acceptor <=> (8S)-3',8-Cyclo-7,8-dihydroguanosine 5'-triphosphate + 5'-Deoxyadenosine + L-Methionine + Acceptor (R09394, EC 4.1.99.22). Catalysed by GTP 3',8-cyclase: moaA (JW907_02525).
(8S)-3',8-Cyclo-7,8-dihydroguanosine 5'-triphosphate => Precursor Z. (8S)-3',8-Cyclo-7,8-dihydroguanosine 5'-triphosphate + H2O <=> Precursor Z + Diphosphate (R11372, EC 4.6.1.17). Catalysed by cyclic pyranopterin monophosphate synthase: moaC (JW907_02520).
7,8-Dihydroneopterin => 7,8-Dihydroxanthopterin. 7,8-Dihydroneopterin + Oxygen <=> 7,8-Dihydroxanthopterin + Formate + Glycolaldehyde (R11037, EC 1.13.11.81). Catalysed by 7,8-dihydroneopterin aldolase/epimerase/oxygenase: folB.
7,8-Dihydroneopterin <=> 7,8-Dihydromonapterin (R11073, EC 5.1.99.8). Catalysed by 7,8-dihydroneopterin aldolase/epimerase/oxygenase: folB.
Tetrahydrofolate <=> THF-L-glutamate. ATP + Tetrahydrofolate + L-Glutamate <=> ADP + Orthophosphate + THF-L-glutamate (R00942, EC 6.3.2.17). Catalysed by dihydrofolate synthase / folylpolyglutamate synthase: JW907_04320.
THF-polyglutamate <=> THF-polyglutamate. ATP + THF-polyglutamate(n) + L-Glutamate <=> ADP + Orthophosphate + THF-polyglutamate(n+1) (R04241, EC 6.3.2.17). Catalysed by dihydrofolate synthase / folylpolyglutamate synthase: JW907_04320.

Modules complete in this genome
PreQ1 biosynthesis, GTP => 7-Aminomethyl-7-deazaguanine (M00988)
